One subsystem of EMBL GEMs Mameliella alba CGMCC 1 7290, a genome-scale metabolic model of Mameliella alba CGMCC 1 7290: 79 reactions and 5 genes.
The model file names no subsystems; reactions are grouped by the subsystem or pathway that their identifiers have in BiGG, VMH, KEGG or MetaCyc, so a group may be only a fragment of its pathway.

1. 23cAMP transport via diffusion (extracellular to periplasm)
   2',3'-Cyclic AMP [extracellular space] <=> 2',3'-Cyclic AMP [periplasm]

2. 23cCMP transport via diffusion (extracellular to periplasm)
   2',3'-Cyclic CMP [extracellular space] <=> 2',3'-Cyclic CMP [periplasm]

3. 23cGMP transport via diffusion (extracellular to periplasm)
   2',3'-Cyclic GMP [extracellular space] <=> 2',3'-Cyclic GMP [periplasm]

4. 23cUMP transport via diffusion (extracellular to periplasm)
   2',3'-Cyclic UMP [extracellular space] <=> 2',3'-Cyclic UMP [periplasm]

5. 3 hydroxyphenylacetic acid transport via diffusion extracellular to periplasm
   3 Hydroxyphenylacetic acid [extracellular space] <=> 3 Hydroxyphenylacetic acid [periplasm]
   Genes: WP_074621477.1

6. Acetoacetate transport via diffusion (extracellular to periplasm)
   Acetoacetate [extracellular space] <=> Acetoacetate [periplasm]

7. Acetate transport via diffusion (extracellular to periplasm)
   Acetate [extracellular space] <=> Acetate [periplasm]
   Genes: WP_083342168.1 or WP_083342274.1

8. Adenine transport via diffusion (extracellular to periplasm)
   Adenine [extracellular space] <=> Adenine [periplasm]

9. Allantoin transport via diffusion (extracellular to periplasm)
   Allantoin [extracellular space] <=> Allantoin [periplasm]

10. GlcNAc-anhMurNAc transport via diffusion (extracellular to periplasm)
   N-Acetyl-D-glucosamine(anhydrous)N-Acetylmuramic acid [extracellular space] <=> N-Acetyl-D-glucosamine(anhydrous)N-Acetylmuramic acid [periplasm]

11. Arsenite transport via diffusion (extracellular to periplasm)
   Arsenite [extracellular space] <=> Arsenite [periplasm]

12. Butanesulfonate transport via diffusion (extracellular to periplasm)
   Butanesulfonate [extracellular space] <=> Butanesulfonate [periplasm]
   Genes: WP_083342168.1 or WP_083342274.1

13. Butyrate transport via diffusion (extracellular to periplasm)
   Butyrate (n-C4:0) [extracellular space] <=> Butyrate (n-C4:0) [periplasm]
   Genes: WP_083342168.1 or WP_083342274.1

14. Calcium (Ca+2) transport via diffusion (extracellular to periplasm), EC 3.6.3.8
   Calcium [extracellular space] <=> Calcium [periplasm]
   Genes: WP_083342168.1 or WP_083342274.1

15. Cadmium (Cd+2) transport via diffusion (extracellular to periplasm)
   Cadmium [extracellular space] <=> Cadmium [periplasm]
   Genes: WP_083342168.1 or WP_083342274.1

16. Chloride (Cl-1) transport via diffusion (extracellular to periplasm)
   Chloride [extracellular space] <=> Chloride [periplasm]
   Genes: WP_083342168.1 or WP_083342274.1

17. CO2 transport via diffusion (extracellular to periplasm)
   CO2 [extracellular space] <=> CO2 [periplasm]
   Genes: WP_083342168.1 or WP_083342274.1

18. Cobalt (Co+2) transport via diffusion (extracellular to periplasm)
   Co2+ [extracellular space] <=> Co2+ [periplasm]
   Genes: WP_083342168.1 or WP_083342274.1

19. Copper (Cu+2) transport via diffusion (extracellular to periplasm)
   Cu2+ [extracellular space] <=> Cu2+ [periplasm]
   Genes: WP_083342168.1 or WP_083342274.1

20. Copper (Cu+1) transport via diffusion (extracellular to periplasm)
   Cu+ [extracellular space] <=> Cu+ [periplasm]
   Genes: WP_083342168.1 or WP_083342274.1

21. Cytidine transport via diffusion (extracellular to periplasm)
   Cytidine [extracellular space] <=> Cytidine [periplasm]

22. D-arabinose transport via diffusion (extracellular to periplasm)
   D Arabinose [extracellular space] <=> D Arabinose [periplasm]
   Genes: WP_074621477.1

23. Decanoate transport via diffusion (extracellular to periplasm)
   Decanoate (n-C10:0) [extracellular space] <=> Decanoate (n-C10:0) [periplasm]

24. D-lactate transport via diffusion (extracellular to periplasm)
   D-Lactate [extracellular space] <=> D-Lactate [periplasm]

25. Ethanesulfonate transport via diffusion (extracellular to periplasm)
   Ethanesulfonate [extracellular space] <=> Ethanesulfonate [periplasm]
   Genes: WP_083342168.1 or WP_083342274.1

26. Ethanol transport via diffusion (extracellular to periplasm)
   Ethanol [extracellular space] <=> Ethanol [periplasm]
   Genes: WP_083342168.1 or WP_083342274.1

27. Iron (II) transport via diffusion (extracellular to periplasm)
   Fe2+ [extracellular space] <=> Fe2+ [periplasm]
   Genes: WP_083342168.1 or WP_083342274.1

28. Iron (III) transport via diffusion (extracellular to periplasm)
   Fe3+ [extracellular space] <=> Fe3+ [periplasm]
   Genes: WP_083342168.1 or WP_083342274.1

29. Formamide transport via diffusion extracellular to periplasm
   Formamide [extracellular space] <=> Formamide [periplasm]

30. Formate transport via diffusion (extracellular to periplasm)
   Formate [extracellular space] <=> Formate [periplasm]
   Genes: WP_083342168.1 or WP_083342274.1

31. Glycerophoglycerol transport via diffusion (extracellular to periplasm)
   Glycerophosphoglycerol [extracellular space] <=> Glycerophosphoglycerol [periplasm]

32. D-galactose transport via diffusion (extracellular to periplasm)
   D-Galactose [extracellular space] <=> D-Galactose [periplasm]

33. D-galacturonate transport via diffusion (extracellular to periplasm)
   D-Galacturonate [extracellular space] <=> D-Galacturonate [periplasm]
   Genes: WP_083342168.1 or WP_083342274.1

34. Glucose transport via diffusion (extracellular to periplasm)
   D-Glucose [extracellular space] <=> D-Glucose [periplasm]

35. D-glucuronat transport via diffusion (extracellular to periplasm)
   D-Glucuronate [extracellular space] <=> D-Glucuronate [periplasm]
   Genes: WP_083342168.1 or WP_083342274.1

36. Glycine betaine transport via diffusion (extracellular to periplasm)
   Glycine betaine [extracellular space] <=> Glycine betaine [periplasm]

37. Glycerol transport via diffusion (extracellular to periplasm)
   Glycerol [extracellular space] <=> Glycerol [periplasm]
   Genes: WP_083342168.1 or WP_083342274.1

38. Guanosine transport via diffusion (extracellular to periplasm)
   Guanosine [extracellular space] <=> Guanosine [periplasm]

39. H2O transport via diffusion (extracellular to periplasm)
   H2O [extracellular space] <=> H2O [periplasm]
   Genes: WP_069208023.1 or WP_074621218.1 or WP_083342168.1 or WP_083342274.1 (can also be spontaneous)

40. H2s transport via diffusion (extracellular to periplasm)
   Hydrogen sulfide [extracellular space] <=> Hydrogen sulfide [periplasm]

41. Hydrogen transport via diffusion (extracellular to periplasm)
   H2 [extracellular space] <=> H2 [periplasm]
   Genes: WP_083342168.1 or WP_083342274.1

42. L-histidine transport via diffusion (extracellular to periplasm)
   L-Histidine [extracellular space] <=> L-Histidine [periplasm]

43. Proton transport via diffusion (extracellular to periplasm)
   H+ [extracellular space] <=> H+ [periplasm]
   Genes: WP_083342168.1 or WP_083342274.1

44. Hypoxanthine transport via diffusion (extracellular to periplasm)
   Hypoxanthine [extracellular space] <=> Hypoxanthine [periplasm]
   Genes: WP_083342168.1 or WP_083342274.1

45. L-isoleucine transport via diffusion (extracellular to periplasm)
   L-Isoleucine [extracellular space] <=> L-Isoleucine [periplasm]
   Genes: WP_083342168.1 or WP_083342274.1

46. Isethionate transport via diffusion (extracellular to periplasm)
   Isethionic acid [extracellular space] <=> Isethionic acid [periplasm]
   Genes: WP_083342168.1 or WP_083342274.1

47. Potassium transport via diffusion (extracellular to periplasm)
   Potassium [extracellular space] <=> Potassium [periplasm]
   Genes: WP_083342168.1 or WP_083342274.1

48. L-leucine transport via diffusion (extracellular to periplasm)
   L-Leucine [extracellular space] <=> L-Leucine [periplasm]
   Genes: WP_083342168.1 or WP_083342274.1

49. L-lysine transport via diffusion (extracellular to periplasm)
   L-Lysine [extracellular space] <=> L-Lysine [periplasm]
   Genes: WP_083342168.1 or WP_083342274.1

50. Methanol transport via diffusion (extracellular to periplasm)
   Methanol [extracellular space] <=> Methanol [periplasm]
   Genes: WP_083342168.1 or WP_083342274.1

51. Magnesium (Mg+2) transport via diffusion (extracellular to periplasm)
   Magnesium [extracellular space] <=> Magnesium [periplasm]
   Genes: WP_083342168.1 or WP_083342274.1

52. Manganese (Mn+2) transport via diffusion (extracellular to periplasm)
   Mn2+ [extracellular space] <=> Mn2+ [periplasm]
   Genes: WP_083342168.1 or WP_083342274.1

53. Molybdate transport via diffusion (extracellular to periplasm)
   Molybdate [extracellular space] <=> Molybdate [periplasm]
   Genes: WP_083342168.1 or WP_083342274.1

54. Methanesulfonate transport via diffusion (extracellular to periplasm)
   Methanesulfonate [extracellular space] <=> Methanesulfonate [periplasm]
   Genes: WP_083342168.1 or WP_083342274.1

55. Sodium transport via diffusion (extracellular to periplasm)
   Sodium [extracellular space] <=> Sodium [periplasm]
   Genes: WP_083342168.1 or WP_083342274.1

56. Ammonia transport via diffusion (extracellular to periplasm)
   Ammonium [extracellular space] <=> Ammonium [periplasm]
   Genes: WP_083342168.1 or WP_083342274.1 (can also be spontaneous)

57. Nickel transport via diffusion (extracellular to periplasm)
   Nickel [extracellular space] <=> Nickel [periplasm]
   Genes: WP_083342168.1 or WP_083342274.1

58. Nitrite transport via diffusion (extracellular to periplasm)
   Nitrite [extracellular space] <=> Nitrite [periplasm]
   Genes: WP_083342168.1 or WP_083342274.1

59. Nitrate transport via diffusion (extracellular to periplasm)
   Nitrate [extracellular space] <=> Nitrate [periplasm]
   Genes: WP_083342168.1 or WP_083342274.1

60. Octanoate transport via diffusion (extracellular to periplasm)
   Octanoate (n-C8:0) [extracellular space] <=> Octanoate (n-C8:0) [periplasm]

61. Ornithine transport via diffusion (extracellular to periplasm)
   Ornithine [extracellular space] <=> Ornithine [periplasm]

62. Phosphate transport via diffusion (extracellular to periplasm)
   Phosphate [extracellular space] <=> Phosphate [periplasm]
   Genes: WP_083342168.1 or WP_083342274.1

63. Propionate transport via diffusion
   Propionate (n-C3:0) [extracellular space] <=> Propionate (n-C3:0) [periplasm]
   Genes: WP_083342168.1 or WP_083342274.1

64. L-Prolinylglycine transport via diffusion (extracellular to periplasm)
   L-Prolinylglycine [extracellular space] <=> L-Prolinylglycine [periplasm]

65. L-proline transport via diffusion (extracellular to periplasm)
   L-Proline [extracellular space] <=> L-Proline [periplasm]

66. Putrescine transport via diffusion (extracellular to periplasm)
   Putrescine [extracellular space] <=> Putrescine [periplasm]

67. Pyridoxamine transport via diffusion (extracellular)
   Pyridoxamine [extracellular space] <=> Pyridoxamine [periplasm]

68. Pyruvate transport via diffusion (extracellular to periplasm)
   Pyruvate [extracellular space] <=> Pyruvate [periplasm]
   Genes: WP_083342168.1 or WP_083342274.1

69. Ribose transport via diffusion (extracellular to periplasm)
   D-Ribose [extracellular space] <=> D-Ribose [periplasm]

70. Sulfite transport via diffusion (extracellular to periplasm)
   Sulfite [extracellular space] <=> Sulfite [periplasm]
   Genes: WP_083342168.1 or WP_083342274.1

71. Sulfate transport via diffusion (extracellular to periplasm)
   Sulfate [extracellular space] <=> Sulfate [periplasm]
   Genes: WP_083342168.1 or WP_083342274.1

72. Spermidine transport via diffusion (extracellular to periplasm)
   Spermidine [extracellular space] <=> Spermidine [periplasm]

73. Sucrose transport transport via diffusion (extracellular to periplasm)
   Sucrose [extracellular space] <=> Sucrose [periplasm]

74. Sulfoaceate transport via diffusion (extracellular to periplasm)
   Sulfoacetate [extracellular space] <=> Sulfoacetate [periplasm]
   Genes: WP_083342168.1 or WP_083342274.1

75. Taurine transport via diffusion (extracellular to periplasm)
   Taurine [extracellular space] <=> Taurine [periplasm]
   Genes: WP_083342168.1 or WP_083342274.1

76. Thiosulfate transport via diffusion (extracellular to periplasm)
   Thiosulfate [extracellular space] <=> Thiosulfate [periplasm]
   Genes: WP_083342168.1 or WP_083342274.1

77. Urea transport via diffusion (extracellular to periplasm)
   Urea [extracellular space] <=> Urea [periplasm]

78. L-valine transport via diffusion (extracellular to periplasm)
   L-Valine [extracellular space] <=> L-Valine [periplasm]
   Genes: WP_083342168.1 or WP_083342274.1

79. Zinc (Zn+2) transport via diffusion (extracellular to periplasm)
   Zinc [extracellular space] <=> Zinc [periplasm]
   Genes: WP_083342168.1 or WP_083342274.1

Genes: WP_074621477.1, WP_083342168.1, WP_083342274.1, WP_069208023.1, WP_074621218.1

Subsystem: Transport, Outer Membrane Porin